One subsystem of AGORA2 Streptococcus mutans 5DC8, a genome-scale metabolic model of Streptococcus mutans 5DC8, version 2.01: 32 reactions and 55 genes.

reaction | equation | compartment | EC | gene rule | PMID
6-phospho-beta-glucosidase | H2O + Salicin 6-phosphate -> 2-(Hydroxymethyl)phenol + D-Glucose 6-phosphate | cytosol | 3.2.1.86 | D816_RS04845 or D816_RS02660 or D816_RS05395 or WP_002262788.1 or I6L88_RS04430 or WP_002262239.1 | -
alpha-D-Glucose 6-phosphate ketol-isomerase | D-Glucose 6-phosphate <-> beta-D-glucose 6-phosphate | cytosol | 5.3.1.9 | D816_RS08350 or I6L88_RS07480 | -
beta-D-Glucose 6-phosphate ketol-isomerase | beta-D-glucose 6-phosphate <-> D-Fructose 6-phosphate | cytosol | 5.3.1.9 | D816_RS08350 or I6L88_RS07480 | -
Phosphofructokinase | ATP + D-Fructose 6-phosphate -> ADP + D-Fructose 1,6-bisphosphate + H+ | cytosol | 2.7.1.11 | D816_RS04450 | -
Fructose-Bisphosphate Aldolase | D-Fructose 1,6-bisphosphate <-> Dihydroxyacetone phosphate + Glyceraldehyde 3-phosphate | cytosol | 4.1.2.13 | D816_RS09170 | -
Triose-Phosphate Isomerase | Dihydroxyacetone phosphate <-> Glyceraldehyde 3-phosphate | cytosol | 5.3.1.1 | D816_RS06540 | -
glyceraldehyde-3-phosphate dehydrogenase (NADP+) irreversible | Glyceraldehyde 3-phosphate + H2O + NADP+ -> 3-Phospho-D-glycerate + 2 H+ + NADPH | cytosol | - | D816_RS06700 | -
Phosphoglycerate Kinase | 3-Phospho-D-glycerate + ATP <-> 3-Phospho-D-glyceroyl phosphate + ADP | cytosol | 2.7.2.3 | WP_002289935.1 or D816_RS08095 | -
Glyceraldehyde-3-Phosphate Dehydrogenase | Glyceraldehyde 3-phosphate + NAD+ + phosphate <-> 3-Phospho-D-glyceroyl phosphate + H+ + NADH | cytosol | 1.2.1.12, 1.2.1.59 | D816_RS08100 | -
D-Glyceraldehyde-3-phosphate:NADP+ oxidoreductase(phosphorylating) | Glyceraldehyde 3-phosphate + NADP+ + phosphate <-> 3-Phospho-D-glyceroyl phosphate + H+ + NADPH | cytosol | 1.2.1.13, 1.2.1.59 | D816_RS00260 | -
Phosphoglycerate Mutase | D-Glycerate 2-phosphate <-> 3-Phospho-D-glycerate | cytosol | 5.4.2.1, 5.4.2.11, 5.4.2.12 | WP_002290305.1 or WP_002262237.1 or I6L88_RS03910 or WP_002262238.1 or D816_RS07060 or I6L88_RS05645 | -
Fructose-Bisphosphatase | D-Fructose 1,6-bisphosphate + H2O -> D-Fructose 6-phosphate + phosphate | cytosol | 3.1.3.11 | D816_RS03165 | -
Glucose-6-Phosphate Isomerase | D-Glucose 6-phosphate <-> D-Fructose 6-phosphate | cytosol | 5.3.1.9 | I6L88_RS07480 or D816_RS08350 | -
Phosphoglucomutase | D-Glucose 1-phosphate <-> D-Glucose 6-phosphate | cytosol | 5.4.2.2, 5.4.2.5, 5.4.2.8 | D816_RS04955 or WP_002262263.1 | -
Salicin 6 phosphate glucohydrolase | H2O + Salicin 6-phosphate -> 2-(Hydroxymethyl)phenol + beta-D-glucose 6-phosphate | cytosol | 3.2.1.86 | (WP_002262788.1 or D816_RS05395 or D816_RS04845 or D816_RS02660 or WP_002262239.1 or I6L88_RS04430) or (D816_RS05395 or WP_002262788.1 or D816_RS02660 or D816_RS04845 or WP_002262239.1 or I6L88_RS04430) | -
Arbutin 6-phosphate glucohydrolase | Arbutin 6-phosphate + H2O -> D-Glucose 6-phosphate + Hydroquinone | cytosol | 3.2.1.86 | WP_002262239.1 or I6L88_RS04430 or D816_RS05395 or WP_002262788.1 or D816_RS02660 or D816_RS04845 | -
Arbutin 6-phosphate glucohydrolase | Arbutin 6-phosphate + H2O -> beta-D-glucose 6-phosphate + Hydroquinone | cytosol | 3.2.1.86 | (D816_RS02660 or D816_RS04845 or D816_RS05395 or WP_002262788.1 or I6L88_RS04430 or WP_002262239.1) or (WP_002262239.1 or I6L88_RS04430 or D816_RS05395 or WP_002262788.1 or D816_RS04845 or D816_RS02660) | -
Acetyl Coenzyme A Synthetase | Acetate + ATP + CoA -> Acetyl-CoA + AMP + Diphosphate | cytosol | 6.2.1.1 | - | -
pyruvate dehydrogenase (dihydrolipoamide) reversible | S-Acetyldihydrolipoamide + CoA <-> Acetyl-CoA + dihydrolipoamide | cytosol | 2.3.1.12 | D816_RS03450 or D816_RS09045 | -
pyruvate dehydrogenase (dihydrolipoamide dehydrogenase) | dihydrolipoamide + NAD+ -> H+ + lipoamide + NADH | cytosol | 1.8.1.4 | (WP_002309918.1 or WP_002263116.1) or D816_RS03435 or D816_RS09040 | -
alcohol dehydrogenase (ethanol) | Ethanol + NAD+ <-> Acetaldehyde + H+ + NADH | cytosol | 1.1.1.1, 1.1.1.71 | (D816_RS01420 or D816_RS08965) or (D816_RS01420 or D816_RS08965) | -
6-phospho-beta-glucosidase | 6-Phospho-beta-D-glucosyl-(1,4)-D-glucose + H2O -> D-Glucose 6-phosphate + D-glucose | cytosol | 3.2.1.86 | (D816_RS05395 or WP_002262788.1 or D816_RS02660 or D816_RS04845 or WP_002262239.1 or I6L88_RS04430) or (WP_002262239.1 or I6L88_RS04430 or D816_RS05395 or WP_002262788.1 or D816_RS02660 or D816_RS04845) | -
aldose 1-epimerase (glucose), reversible | beta D-glucose <-> D-glucose | cytosol | 5.1.3.3 | D816_RS01860 | -
Hexokinase (D-Glucose:ATP) | ATP + D-glucose -> ADP + D-Glucose 6-phosphate + H+ | cytosol | 2.7.1.1, 2.7.1.2 | D816_RS07295 or WP_002268857.1 | -
Enolase | D-Glycerate 2-phosphate <-> H2O + Phosphoenolpyruvate | cytosol | 4.2.1.11 | D816_RS04185 or WP_002270049.1 | -
Pyruvate Kinase | ADP + H+ + Phosphoenolpyruvate -> ATP + Pyruvate | cytosol | 2.7.1.40 | WP_002310293.1 or D816_RS04455 | -
L-Lactate Dehydrogenase | L-lactate + NAD+ <-> H+ + NADH + Pyruvate | cytosol | 1.1.1.27 | (I6L88_RS03870 or D816_RS04790) or (D816_RS04790 or I6L88_RS03870) | -
fructose-1-phosphate kinase | ATP + D-Fructose 1-phosphate -> ADP + D-Fructose 1,6-bisphosphate + H+ | cytosol | 2.7.1.56 | ((D816_RS05865 or pfkB or D816_RS09115 or pfkB) and (WP_002262465.1 or D816_RS09115 or D816_RS03125)) or (D816_RS05790 or WP_002290338.1) | -
glucose-1-phosphate adenylyltransferase | ATP + D-Glucose 1-phosphate + H+ -> ADP alpha-D-glucoside(2-) + Diphosphate | cytosol | 2.7.7.27 | (I6L88_RS02030 or D816_RS02930) and D816_RS02935 | -
ATPD-glucose 6-phosphotransferase | ATP + beta D-glucose -> ADP + beta-D-glucose 6-phosphate + H+ | cytosol | 2.7.1.1 | D816_RS07295 or WP_002268857.1 | -
Phosphoenolpyruvate Carboxykinase (GTP) | GTP + Oxaloacetate -> CO2 + GDP + Phosphoenolpyruvate | cytosol | 4.1.1.32 | coaC or D816_RS04965 | -
Phosphofructokinase | ATP + D-Tagatose 6-phosphate -> ADP + H+ + D-Tagatose 1,6-biphosphate | cytosol | 2.7.1.11 | ((D816_RS09115 or pfkB or D816_RS05865 or pfkB) and (D816_RS03125 or D816_RS09115 or WP_002262465.1)) or D816_RS04450 or WP_002310638.1 or (D816_RS05790 or WP_002290338.1) | -

Subsystem: Glycolysis/gluconeogenesis